One subsystem of B_wexlerae (DriesClose/Validation-PaRMMoSaHN), a genome-scale metabolic model of an organism or community that the file does not name: 3 reactions.

1. Cysteine hydrogen-sulfide-lyase (adding HCN), EC 4.4.1.9
   HCN + Cysteine <-> H+ + H2S + L-3-Cyanoalanine  (cytosol)

2. L-cysteine hydrogen-sulfide-lyase (adding HCN), EC 4.4.1.9
   L-Cysteine + HCN -> H+ + H2S + L-3-Cyanoalanine  (cytosol)

3. Cysteine hydrogen-sulfide-lyase (adding HCN), EC 4.4.1.9
   HCN + D-Cysteine -> H+ + H2S + L-3-Cyanoalanine  (cytosol)

Subsystem: cyanide degradation